A KEGG organism pathway
Organism: Haematospirillum jordaniae (Prokaryotes > Bacteria > Alphaproteobacteria > Haematospirillum)
The steps and any description are KEGG's general ones. This genome's genes are matched to them by orthology.

[Reaction sequence 1]
1) alpha-D-Glucose => alpha-D-Glucose 6-phosphate. ATP + alpha-D-Glucose <=> ADP + alpha-D-Glucose 6-phosphate (R01786, EC 2.7.1.2). Catalysed by glucokinase: AY555_09940.
2) alpha-D-Glucose 6-phosphate <=> D-Fructose 6-phosphate (R13199, EC 5.3.1.9). Catalysed by glucose-6-phosphate isomerase: pgi (AY555_05360).
3) D-Fructose 6-phosphate => D-Fructose 1,6-bisphosphate. ATP + D-Fructose 6-phosphate <=> ADP + D-Fructose 1,6-bisphosphate (R00756, EC 2.7.1.11). Catalysed by ATP-dependent phosphofructokinase / diphosphate-dependent phosphofructokinase: AY555_07685.
4) D-Fructose 1,6-bisphosphate <=> Glycerone phosphate + D-Glyceraldehyde 3-phosphate (R01068, EC 4.1.2.13). Catalysed by fructose-bisphosphate aldolase, class II: AY555_09295.
5) Glycerone phosphate <=> D-Glyceraldehyde 3-phosphate. D-Glyceraldehyde 3-phosphate <=> Glycerone phosphate (R01015, EC 5.3.1.1). Catalysed by triosephosphate isomerase (TIM): AY555_08880.
6) D-Glyceraldehyde 3-phosphate <=> 3-Phospho-D-glyceroyl phosphate. D-Glyceraldehyde 3-phosphate + Orthophosphate + NAD+ <=> 3-Phospho-D-glyceroyl phosphate + NADH + H+ (R01061, EC 1.2.1.12). Catalysed by glyceraldehyde 3-phosphate dehydrogenase (phosphorylating): gapA (AY555_02065).
7) 3-Phospho-D-glyceroyl phosphate <=> 3-Phospho-D-glycerate. ATP + 3-Phospho-D-glycerate <=> ADP + 3-Phospho-D-glyceroyl phosphate (R01512, EC 2.7.2.3). Catalysed by phosphoglycerate kinase: pgk (AY555_02070).
8) 3-Phospho-D-glycerate <=> 2-Phospho-D-glycerate. 2-Phospho-D-glycerate <=> 3-Phospho-D-glycerate (R01518, EC 5.4.2.12). Catalysed by 2,3-bisphosphoglycerate-independent phosphoglycerate mutase: AY555_03455.
9) 2-Phospho-D-glycerate <=> Phosphoenolpyruvate. 2-Phospho-D-glycerate <=> Phosphoenolpyruvate + H2O (R00658, EC 4.2.1.11). Catalysed by enolase 1/2/3: eno (AY555_08860).
10) Phosphoenolpyruvate => Pyruvate. ATP + Pyruvate <=> ADP + Phosphoenolpyruvate (R00200, EC 2.7.1.40). Catalysed by pyruvate kinase: AY555_09050.

[Reaction sequence 2]
1) Acetyl-CoA + Oxaloacetate <=> Citrate. Citrate + CoA <=> Acetyl-CoA + H2O + Oxaloacetate (R00351, EC 2.3.3.1). Catalysed by citrate synthase: gltA (AY555_08945).
2) Citrate => Isocitrate. Citrate <=> cis-Aconitate + H2O (R01325, EC 4.2.1.3). Catalysed by aconitate hydratase A / 2-methylisocitrate dehydratase: AY555_04600. Then: Isocitrate <=> cis-Aconitate + H2O (R01900, EC 4.2.1.3). Catalysed by aconitate hydratase A / 2-methylisocitrate dehydratase: AY555_04600. Alternatively: Citrate <=> Isocitrate (R01324, EC 4.2.1.3). Catalysed by aconitate hydratase A / 2-methylisocitrate dehydratase: AY555_04600.
3) Isocitrate => 2-Oxoglutarate. Isocitrate + NADP+ <=> Oxalosuccinate + NADPH + H+ (R01899, EC 1.1.1.42). Catalysed by isocitrate dehydrogenase: AY555_01455. Then: Oxalosuccinate <=> 2-Oxoglutarate + CO2 (R00268, EC 1.1.1.42). Catalysed by isocitrate dehydrogenase: AY555_01455. Alternatively: Isocitrate + NADP+ <=> 2-Oxoglutarate + CO2 + NADPH + H+ (R00267, EC 1.1.1.42). Catalysed by isocitrate dehydrogenase: AY555_01455.
4) 2-Oxoglutarate + Enzyme N6-(lipoyl)lysine => [Dihydrolipoyllysine-residue succinyltransferase] S-succinyldihydrolipoyllysine. 2-Oxoglutarate + Thiamin diphosphate <=> 3-Carboxy-1-hydroxypropyl-ThPP + CO2 (R00621, EC 1.2.4.2). Catalysed by 2-oxoglutarate dehydrogenase E1 component: sucA (AY555_04770). Then: 3-Carboxy-1-hydroxypropyl-ThPP + Enzyme N6-(lipoyl)lysine <=> [Dihydrolipoyllysine-residue succinyltransferase] S-succinyldihydrolipoyllysine + Thiamin diphosphate (R03316, EC 1.2.4.2). Catalysed by 2-oxoglutarate dehydrogenase E1 component: sucA. Alternatively: 2-Oxoglutarate + Enzyme N6-(lipoyl)lysine <=> [Dihydrolipoyllysine-residue succinyltransferase] S-succinyldihydrolipoyllysine + CO2 (R01700, EC 1.2.4.2). Catalysed by 2-oxoglutarate dehydrogenase E1 component: sucA.
5) [Dihydrolipoyllysine-residue succinyltransferase] S-succinyldihydrolipoyllysine => Succinyl-CoA + Enzyme N6-(dihydrolipoyl)lysine. Succinyl-CoA + Enzyme N6-(dihydrolipoyl)lysine <=> CoA + [Dihydrolipoyllysine-residue succinyltransferase] S-succinyldihydrolipoyllysine (R02570, EC 2.3.1.61). Catalysed by 2-oxoglutarate dehydrogenase E2 component (dihydrolipoamide succinyltransferase): AY555_04775.
6) Enzyme N6-(dihydrolipoyl)lysine => Enzyme N6-(lipoyl)lysine. Enzyme N6-(dihydrolipoyl)lysine + NAD+ <=> Enzyme N6-(lipoyl)lysine + NADH + H+ (R07618, EC 1.8.1.4). Catalysed by dihydrolipoyl dehydrogenase: AY555_04780, AY555_08090.
7) Succinyl-CoA <=> Succinate. ATP + Succinate + CoA <=> ADP + Orthophosphate + Succinyl-CoA (R00405, EC 6.2.1.5). Catalysed by succinyl-CoA synthetase alpha subunit: AY555_04765; succinyl-CoA synthetase beta subunit: sucC (AY555_04760).
8) Succinate <=> Fumarate. Quinone + Succinate <=> Hydroquinone + Fumarate (R02164, EC 1.3.5.1). Catalysed by succinate dehydrogenase flavoprotein subunit: AY555_09455; succinate dehydrogenase iron-sulfur subunit: AY555_09460; succinate dehydrogenase cytochrome b subunit: AY555_09445; succinate dehydrogenase membrane anchor subunit: AY555_09450.
9) Fumarate <=> (S)-Malate. (S)-Malate <=> Fumarate + H2O (R01082, EC 4.2.1.2). Catalysed by fumarate hydratase, class I: AY555_05700.
10) (S)-Malate <=> Oxaloacetate. (S)-Malate + NAD+ <=> Oxaloacetate + NADH + H+ (R00342, EC 1.1.1.37). Catalysed by malate dehydrogenase: AY555_04755.

[Reaction sequence 3]
1) D-Fructose 6-phosphate + D-Glyceraldehyde 3-phosphate <=> D-Erythrose 4-phosphate + D-Xylulose 5-phosphate (R01067, EC 2.2.1.1). Catalysed by transketolase: AY555_09300.
2) D-Erythrose 4-phosphate + D-Fructose 6-phosphate <=> Sedoheptulose 7-phosphate + D-Glyceraldehyde 3-phosphate. Sedoheptulose 7-phosphate + D-Glyceraldehyde 3-phosphate <=> D-Erythrose 4-phosphate + D-Fructose 6-phosphate (R08575, EC 2.2.1.2). Catalysed by transaldolase: AY555_04805.
3) Sedoheptulose 7-phosphate + D-Glyceraldehyde 3-phosphate <=> D-Ribose 5-phosphate + D-Xylulose 5-phosphate (R01641, EC 2.2.1.1). Catalysed by transketolase: AY555_09300.
4) D-Xylulose 5-phosphate <=> D-Ribulose 5-phosphate. D-Ribulose 5-phosphate <=> D-Xylulose 5-phosphate (R01529, EC 5.1.3.1). Catalysed by ribulose-phosphate 3-epimerase: AY555_09290.
5) D-Ribulose 5-phosphate <=> D-Ribose 5-phosphate. D-Ribose 5-phosphate <=> D-Ribulose 5-phosphate (R01056, EC 5.3.1.6). Catalysed by ribose 5-phosphate isomerase B: AY555_08145.

[Reaction sequence 4]
1) beta-D-Glucose 6-phosphate => D-Glucono-1,5-lactone 6-phosphate. beta-D-Glucose 6-phosphate + NADP+ <=> D-Glucono-1,5-lactone 6-phosphate + NADPH + H+ (R02736, EC 1.1.1.363, 1.1.1.49). Catalysed by glucose-6-phosphate 1-dehydrogenase: AY555_11200.
2) D-Glucono-1,5-lactone 6-phosphate => 6-Phospho-D-gluconate. D-Glucono-1,5-lactone 6-phosphate + H2O <=> 6-Phospho-D-gluconate (R02035, EC 3.1.1.31). Catalysed by 6-phosphogluconolactonase: AY555_11195.
3) 6-Phospho-D-gluconate => 2-Dehydro-3-deoxy-6-phospho-D-gluconate. 6-Phospho-D-gluconate <=> 2-Dehydro-3-deoxy-6-phospho-D-gluconate + H2O (R02036, EC 4.2.1.12). Catalysed by phosphogluconate dehydratase: AY555_11190.
4) 2-Dehydro-3-deoxy-6-phospho-D-gluconate <=> D-Glyceraldehyde 3-phosphate + Pyruvate (R05605, EC 4.1.2.14). Catalysed by 2-dehydro-3-deoxyphosphogluconate aldolase / (4S)-4-hydroxy-2-oxoglutarate aldolase: AY555_11205.

[Reaction sequence 5]
1) Glycine + Lipoylprotein <=> [Protein]-S8-aminomethyldihydrolipoyllysine + CO2 (R03425, EC 1.4.4.2). Catalysed by glycine cleavage system P protein (glycine dehydrogenase) subunit 1: AY555_02520; glycine cleavage system P protein (glycine dehydrogenase) subunit 2: AY555_02525.
2) [Protein]-S8-aminomethyldihydrolipoyllysine + Tetrahydrofolate <=> Dihydrolipoylprotein + 5,10-Methylenetetrahydrofolate + Ammonia (R04125, EC 2.1.2.10). Catalysed by glycine cleavage system T protein (aminomethyltransferase): gcvT (AY555_02510).
3) Dihydrolipoylprotein => Lipoylprotein. Dihydrolipoylprotein + NAD+ <=> Lipoylprotein + NADH + H+ (R03815, EC 1.8.1.4). Catalysed by dihydrolipoyl dehydrogenase: AY555_04780, AY555_08090.
4) From the substrate of step 2: Glycine + Tetrahydrofolate => Ammonia + 5,10-Methylenetetrahydrofolate. Glycine + Tetrahydrofolate + NAD+ <=> 5,10-Methylenetetrahydrofolate + Ammonia + CO2 + NADH + H+ (R01221, EC 1.4.1.27). Catalysed by glycine cleavage system P protein (glycine dehydrogenase) subunit 1: AY555_02520; glycine cleavage system P protein (glycine dehydrogenase) subunit 2: AY555_02525; dihydrolipoyl dehydrogenase: AY555_04780, AY555_08090; glycine cleavage system T protein (aminomethyltransferase): gcvT; glycine cleavage system H protein: AY555_02515.

[Reaction sequence 6]
1) 3-Phospho-D-glycerate => 3-Phosphonooxypyruvate. 3-Phospho-D-glycerate + NAD+ <=> 3-Phosphonooxypyruvate + NADH + H+ (R01513, EC 1.1.1.95). Catalysed by D-3-phosphoglycerate dehydrogenase / 2-oxoglutarate reductase: AY555_07545.
2) 3-Phosphonooxypyruvate => O-Phospho-L-serine. O-Phospho-L-serine + 2-Oxoglutarate <=> 3-Phosphonooxypyruvate + L-Glutamate (R04173, EC 2.6.1.52). Catalysed by phosphoserine aminotransferase: AY555_09200.
3) O-Phospho-L-serine => L-Serine. O-Phospho-L-serine + H2O <=> L-Serine + Orthophosphate (R00582, EC 3.1.3.3). Catalysed by phosphoserine phosphatase: AY555_05925.

[Reaction sequence 7]
1) Propanoyl-CoA => (S)-Methylmalonyl-CoA. ATP + Propanoyl-CoA + HCO3- <=> ADP + Orthophosphate + (S)-Methylmalonyl-CoA (R01859, EC 6.4.1.3). Catalysed by propionyl-CoA carboxylase alpha subunit: AY555_08995; propionyl-CoA carboxylase beta subunit: AY555_09000.
2) (S)-Methylmalonyl-CoA => (R)-Methylmalonyl-CoA. (R)-Methylmalonyl-CoA <=> (S)-Methylmalonyl-CoA (R02765, EC 5.1.99.1). Catalysed by methylmalonyl-CoA/ethylmalonyl-CoA epimerase: AY555_08675.
3) (R)-Methylmalonyl-CoA <=> Succinyl-CoA (R00833, EC 5.4.99.2). Catalysed by methylmalonyl-CoA mutase: AY555_07355, AY555_07360.

[Reaction sequence 8]
1) Acetyl-CoA <=> Acetyl phosphate. Acetyl-CoA + Orthophosphate <=> CoA + Acetyl phosphate (R00230, EC 2.3.1.8). Catalysed by phosphate acetyltransferase: AY555_07190; phosphate acetyltransferase: AY555_00395.
2) Acetyl phosphate <=> Acetate. ATP + Acetate <=> ADP + Acetyl phosphate (R00315, EC 2.7.2.1). Catalysed by acetate kinase: AY555_07185.

[Reaction sequence 9]
1) (S)-Malate <=> Pyruvate + CO2. (S)-Malate + NADP+ <=> Pyruvate + CO2 + NADPH + H+ (R00216, EC 1.1.1.40). Catalysed by malate dehydrogenase (oxaloacetate-decarboxylating)(NADP+): AY555_04230, AY555_08990.
2) Pyruvate => Phosphoenolpyruvate. ATP + Pyruvate + Orthophosphate <=> AMP + Phosphoenolpyruvate + Diphosphate (R00206, EC 2.7.9.1). Catalysed by pyruvate, orthophosphate dikinase: AY555_09715.

[Reaction sequence 10 (genes listed for only part of it)]
1) CO2 + D-Ribulose 1,5-bisphosphate => 3-Phospho-D-glycerate. Reaction R00024. No gene is listed for this step.
2) 3-Phospho-D-glycerate <=> 3-Phospho-D-glyceroyl phosphate. Reaction R01512 (pgk), as in step 7 of reaction sequence 1.
3) 3-Phospho-D-glyceroyl phosphate <=> D-Glyceraldehyde 3-phosphate. Reaction R01061 (gapA), as in step 6 of reaction sequence 1.
4) D-Glyceraldehyde 3-phosphate <=> Glycerone phosphate. Reaction R01015 (AY555_08880), as in step 5 of reaction sequence 1.
5) D-Glyceraldehyde 3-phosphate + Glycerone phosphate <=> D-Fructose 1,6-bisphosphate. Reaction R01068 (AY555_09295), as in step 4 of reaction sequence 1.
6) D-Fructose 1,6-bisphosphate => D-Fructose 6-phosphate. D-Fructose 1,6-bisphosphate + H2O <=> D-Fructose 6-phosphate + Orthophosphate (R00762, EC 3.1.3.11). Catalysed by fructose-1,6-bisphosphatase II / sedoheptulose-1,7-bisphosphatase: glpX (AY555_09470).
7) D-Fructose 6-phosphate + D-Glyceraldehyde 3-phosphate <=> D-Erythrose 4-phosphate + D-Xylulose 5-phosphate. Reaction R01067 (AY555_09300), as in step 1 of reaction sequence 3.
8) D-Erythrose 4-phosphate + Glycerone phosphate => Sedoheptulose 1,7-bisphosphate. Sedoheptulose 1,7-bisphosphate <=> Glycerone phosphate + D-Erythrose 4-phosphate (R01829, EC 4.1.2.13). Catalysed by fructose-bisphosphate aldolase, class II: AY555_09295.
9) From the product of step 7: D-Erythrose 4-phosphate + D-Fructose 6-phosphate <=> Sedoheptulose 7-phosphate + D-Glyceraldehyde 3-phosphate. Reaction R08575 (AY555_04805), as in step 2 of reaction sequence 3.
10) From the product of step 8: Sedoheptulose 1,7-bisphosphate => Sedoheptulose 7-phosphate. Sedoheptulose 1,7-bisphosphate + H2O <=> Sedoheptulose 7-phosphate + Orthophosphate (R01845, EC 3.1.3.11, 3.1.3.37). Catalysed by fructose-1,6-bisphosphatase II / sedoheptulose-1,7-bisphosphatase: glpX.
11) Sedoheptulose 7-phosphate + D-Glyceraldehyde 3-phosphate <=> D-Ribose 5-phosphate + D-Xylulose 5-phosphate. Reaction R01641 (AY555_09300), as in step 3 of reaction sequence 3.
12) D-Ribose 5-phosphate <=> D-Ribulose 5-phosphate. Reaction R01056 (AY555_08145), as in step 5 of reaction sequence 3.
13) From the product of step 11: D-Xylulose 5-phosphate <=> D-Ribulose 5-phosphate. Reaction R01529 (AY555_09290), as in step 4 of reaction sequence 3.
14) D-Ribulose 5-phosphate => D-Ribulose 1,5-bisphosphate. Reaction R01523. No gene is listed for this step.

[Reaction sequence 11 (genes listed for only part of it)]
1) Acetyl-CoA <=> Acetoacetyl-CoA. 2 Acetyl-CoA <=> CoA + Acetoacetyl-CoA (R00238, EC 2.3.1.9). Catalysed by acetyl-CoA C-acetyltransferase: AY555_00765, AY555_01250, AY555_01905.
2) Acetoacetyl-CoA <=> (R)-3-Hydroxybutanoyl-CoA. (R)-3-Hydroxybutanoyl-CoA + NADP+ <=> Acetoacetyl-CoA + NADPH + H+ (R01977, EC 1.1.1.36). Catalysed by acetoacetyl-CoA reductase: AY555_01910.
3) (R)-3-Hydroxybutanoyl-CoA <=> Crotonoyl-CoA. (R)-3-Hydroxybutanoyl-CoA <=> Crotonoyl-CoA + H2O (R03027, EC 4.2.1.55). Catalysed by 3-hydroxybutyryl-CoA dehydratase: AY555_01840.
4) Crotonoyl-CoA => (2S)-Ethylmalonyl-CoA. Reaction R09291. No gene is listed for this step.
5) (2S)-Ethylmalonyl-CoA <=> (2R)-Ethylmalonyl-CoA (R09979, EC 5.1.99.1). Catalysed by methylmalonyl-CoA/ethylmalonyl-CoA epimerase: AY555_08675.
6) (2R)-Ethylmalonyl-CoA => (2S)-Methylsuccinyl-CoA. Reaction R09292. No gene is listed for this step.
7) (2S)-Methylsuccinyl-CoA => 2-Methylfumaryl-CoA. Reaction R09293. No gene is listed for this step.
8) 2-Methylfumaryl-CoA <=> L-erythro-3-Methylmalyl-CoA. Reaction R05076. No gene is listed for this step.
9) L-erythro-3-Methylmalyl-CoA <=> Propanoyl-CoA + Glyoxylate. Reaction R00934. No gene is listed for this step.
10) Glyoxylate <=> L-Malyl-CoA. Reaction R00473. No gene is listed for this step.
11) L-Malyl-CoA => (S)-Malate. Reaction R10612. No gene is listed for this step.
12) From the product of step 9: Propanoyl-CoA => (S)-Methylmalonyl-CoA. Reaction R01859 (AY555_08995, AY555_09000), as in step 1 of reaction sequence 7.
13) (S)-Methylmalonyl-CoA => (R)-Methylmalonyl-CoA. Reaction R02765 (AY555_08675), as in step 2 of reaction sequence 7.
14) (R)-Methylmalonyl-CoA => Succinyl-CoA. Reaction R00833 (AY555_07355, AY555_07360), as in step 3 of reaction sequence 7.

[Further reactions]
Acetyl-CoA => Malonyl-CoA. ATP + Acetyl-CoA + HCO3- <=> ADP + Orthophosphate + Malonyl-CoA (R00742, EC 6.4.1.2). Catalysed by acetyl-CoA carboxylase, biotin carboxylase subunit: AY555_09235; acetyl-CoA carboxylase carboxyl transferase subunit alpha: AY555_01730; acetyl-CoA carboxylase carboxyl transferase subunit beta: AY555_01380; acetyl-CoA carboxylase biotin carboxyl carrier protein: AY555_09230.
(S)-3-Hydroxybutanoyl-CoA <=> Acetoacetyl-CoA. (S)-3-Hydroxybutanoyl-CoA + NAD+ <=> Acetoacetyl-CoA + NADH + H+ (R01975, EC 1.1.1.35). Catalysed by 3-hydroxyacyl-CoA dehydrogenase: AY555_07140.
Glycine => L-Serine. 5,10-Methylenetetrahydrofolate + Glycine + H2O <=> Tetrahydrofolate + L-Serine (R00945, EC 2.1.2.1). Catalysed by glycine hydroxymethyltransferase: glyA (AY555_08150).
beta-D-Glucose 6-phosphate => D-Glucono-1,5-lactone 6-phosphate. beta-D-Glucose 6-phosphate + NAD+ <=> D-Glucono-1,5-lactone 6-phosphate + NADH + H+ (R10907, EC 1.1.1.363). Catalysed by glucose-6-phosphate 1-dehydrogenase: AY555_11200.
Acetate => Acetyl-CoA. ATP + Acetate + CoA <=> AMP + Diphosphate + Acetyl-CoA (R00235, EC 6.2.1.1). Catalysed by acetyl-CoA synthetase: AY555_03205.
10-Formyltetrahydrofolate => 5,10-Methenyltetrahydrofolate. 5,10-Methenyltetrahydrofolate + H2O <=> 10-Formyltetrahydrofolate + H+ (R01655, EC 3.5.4.9). Catalysed by methylenetetrahydrofolate dehydrogenase (NADP+) / methenyltetrahydrofolate cyclohydrolase: AY555_05425.
5,10-Methenyltetrahydrofolate => 5,10-Methylenetetrahydrofolate. 5,10-Methylenetetrahydrofolate + NADP+ <=> 5,10-Methenyltetrahydrofolate + NADPH (R01220, EC 1.5.1.5). Catalysed by methylenetetrahydrofolate dehydrogenase (NADP+) / methenyltetrahydrofolate cyclohydrolase: AY555_05425.
5,10-Methylenetetrahydrofolate => 5-Methyltetrahydrofolate. 5-Methyltetrahydrofolate + NAD+ <=> 5,10-Methylenetetrahydrofolate + NADH + H+ (R07168, EC 1.5.1.54). Catalysed by methylenetetrahydrofolate reductase (NADH): AY555_01170.
O-Acetyl-L-serine + Hydrogen sulfide => L-Cysteine. O-Acetyl-L-serine + Hydrogen sulfide <=> L-Cysteine + Acetate (R00897, EC 2.5.1.47). Catalysed by cysteine synthase: AY555_04080.
D-Ribose 5-phosphate <=> 5-Phospho-alpha-D-ribose 1-diphosphate. ATP + D-Ribose 5-phosphate <=> AMP + 5-Phospho-alpha-D-ribose 1-diphosphate (R01049, EC 2.7.6.1). Catalysed by ribose-phosphate pyrophosphokinase: AY555_04885.
(Z)-But-2-ene-1,2,3-tricarboxylate <=> (2S,3R)-3-Hydroxybutane-1,2,3-tricarboxylate. (2S,3R)-3-Hydroxybutane-1,2,3-tricarboxylate <=> (Z)-But-2-ene-1,2,3-tricarboxylate + H2O (R04425, EC 4.2.1.99). Catalysed by aconitate hydratase A / 2-methylisocitrate dehydratase: AY555_04600.
Pyruvate => Acetyl-CoA. Pyruvate + CoA + NAD+ <=> Acetyl-CoA + CO2 + NADH + H+ (R00209, EC 1.2.1.104). Catalysed by pyruvate dehydrogenase E1 component subunit alpha: AY555_08075; pyruvate dehydrogenase E1 component subunit beta: AY555_08080; dihydrolipoyl dehydrogenase: AY555_04780, AY555_08090; pyruvate dehydrogenase E2 component (dihydrolipoyllysine-residue acetyltransferase): AY555_08085.
(S)-3-Hydroxybutanoyl-CoA <=> Acetoacetyl-CoA. (S)-3-Hydroxybutanoyl-CoA + NADP+ <=> Acetoacetyl-CoA + NADPH + H+ (R01976, EC 1.1.1.157). Catalysed by 3-hydroxybutyryl-CoA dehydrogenase: AY555_03545.
2-Oxoglutarate => Succinyl-CoA. 2-Oxoglutarate + CoA + NAD+ <=> Succinyl-CoA + CO2 + NADH + H+ (R08549, EC 1.2.1.105). Catalysed by 2-oxoglutarate dehydrogenase E1 component: sucA; dihydrolipoyl dehydrogenase: AY555_04780, AY555_08090; 2-oxoglutarate dehydrogenase E2 component (dihydrolipoamide succinyltransferase): AY555_04775.
alpha-D-Glucose 6-phosphate <=> beta-D-Fructose 6-phosphate (R02740, EC 5.3.1.9). Catalysed by glucose-6-phosphate isomerase: pgi.
L-Serine => Ammonia + Pyruvate. L-Serine <=> Pyruvate + Ammonia (R00220, EC 4.3.1.17). Catalysed by L-serine dehydratase: AY555_00345, AY555_01765.

This pathway is Carbon metabolism - Haematospirillum jordaniae.
KEGG pathway hjo01200
Class: Pathway map

[Modules complete in this genome]
Serine biosynthesis, glycerate-3P => serine (M00020)
Citrate cycle, first carbon oxidation, oxaloacetate => 2-oxoglutarate (M00010)
Citrate cycle, second carbon oxidation, 2-oxoglutarate => oxaloacetate (M00011)
Glycolysis, core module involving three-carbon compounds (M00002)
PRPP biosynthesis, ribose-5P => PRPP (M00005)
Glycolysis (Embden-Meyerhof pathway), glucose => pyruvate (M00001)
Pentose phosphate pathway, non-oxidative phase, fructose-6P => ribose-5P (M00007)
Entner-Doudoroff pathway, glucose-6P => glyceraldehyde-3P + pyruvate (M00008)
Citrate cycle (TCA cycle, Krebs cycle) (M00009)
Propanoyl-CoA metabolism, propanoyl-CoA => succinyl-CoA (M00741)
Glycine cleavage system (M00621)
Phosphate acetyltransferase-acetate kinase pathway, acetyl-CoA => acetate (M00579)
Pyruvate oxidation, pyruvate => acetyl-CoA (M00307)
CAM (Crassulacean acid metabolism), light (M00169)
